Fischerella-sp-NIES-3754 (paromita98/RECONSTRUCTION-OF-GENOME-SCALE-METABOLIC-MODEL): 3,8-divinyl-chlorophyllide a biosynthesis I (aerobic, light-dependent)
Organism: an organism or community that the file does not name
14 reactions and 10 genes.

1. Uroporphyrinogen-III carboxy-lyase (rxn02288_c0), EC 4.1.1.37
   4 H+ + UroporphyrinogenIII => 4 CO2 + CoproporphyrinogenIII  (cytosol)
   Genes: NZ_AP017305_1_913378_912368

2. Coproporphyrinogen:oxygen oxidoreductase(decarboxylating) (rxn02303_c0), EC 1.3.3.3
   2 H+ + O2 + CoproporphyrinogenIII => 2 H2O + 2 CO2 + ProtoporphyrinogenIX  (cytosol)
   Genes: NZ_AP017305_1_5522854_5521847

3. Protoporphyrinogen-IX:oxygen oxidoreductase (rxn02304_c0), EC 1.3.3.4
   3 O2 + 2 ProtoporphyrinogenIX => 6 H2O + 2 Protoporphyrin  (cytosol)
   Genes: NZ_AP017305_1_4653812_4654375

4. Magnesium-protoporphyrin IX chelatase (rxn02733_c0), EC 6.6.1.1
   H2O + ATP + Protoporphyrin + Mg <=> Phosphate + 3 H+ + ADP + Mg-protoporphyrin IX  (cytosol)
   Genes: NZ_AP017305_1_2070975_2072030 and NZ_AP017305_1_949834_947852 and NZ_AP017305_1_981762_978028

5. S-adenosyl-L-methionine:magnesium-protoporphyrin-IX O-methyltransferase (rxn02959_c0), EC 2.1.1.11
   S-Adenosyl-L-methionine + Mg-protoporphyrin IX <=> S-Adenosyl-homocysteine + Mg-Protoporphyrin IX 13-monomethyl ester  (cytosol)
   Genes: NZ_AP017305_1_5205490_5204813

6. magnesium-protoporphyrin-IX 13-monomethyl ester,NADPH:oxygen oxidoreductase (hydroxylating) (rxn04152_c0), EC 1.14.13.81
   H+ + O2 + NADPH + Mg-Protoporphyrin IX 13-monomethyl ester => H2O + NADP + 13(1)-Hydroxy-Mg-protoporphyrin IX 13-monomethyl ester  (cytosol)
   Genes: NZ_AP017305_1_1364870_1365901 or NZ_AP017305_1_631225_632247

7. magnesium-protoporphyrin-IX 13-monomethyl ester,NADPH:oxygen oxidoreductase (hydroxylating) (rxn04153_c0), EC 1.14.13.81
   H+ + O2 + NADPH + 13(1)-Hydroxy-Mg-protoporphyrin IX 13-monomethyl ester => 2 H2O + NADP + 13(1)-Oxo-Mg-protoporphyrin IX 13-monomethyl ester  (cytosol)
   Genes: NZ_AP017305_1_1364870_1365901 or NZ_AP017305_1_631225_632247

8. magnesium-protoporphyrin-IX 13-monomethyl ester,NADPH:oxygen oxidoreductase (hydroxylating) (rxn04154_c0), EC 1.14.13.81
   O2 + NADPH + 13(1)-Oxo-Mg-protoporphyrin IX 13-monomethyl ester => 2 H2O + NADP + Divinylprotochlorophyllide  (cytosol)
   Genes: NZ_AP017305_1_1364870_1365901 or NZ_AP017305_1_631225_632247

9. chlorophyllide-a:NADP+ 7,8-oxidoreductase (rxn04162_c0), EC 1.3.1.33
   NADP + Divinyl chlorophyllide a <=> H+ + NADPH + Divinylprotochlorophyllide  (cytosol)
   Genes: NZ_AP017305_1_3774260_3775219

10. protoporphyrinogen oxidase (aerobic) (rxn09179_c0), EC 1.3.3.4
   1.5 O2 + ProtoporphyrinogenIX => 3 H2O + Protoporphyrin  (cytosol)
   Genes: NZ_AP017305_1_4653812_4654375

11. protoporphyrinogen oxidase (anaerobic) (rxn09180_c0), EC 1.3.3.4
   3 Fumarate + ProtoporphyrinogenIX => 3 Succinate + Protoporphyrin  (cytosol)
   Genes: NZ_AP017305_1_4653812_4654375

12. coproporphyrinogen oxidase (rxn12220_c0), EC 1.3.3.3
   2 H+ + 2 O2 + CoproporphyrinogenIII => 2 CO2 + 2 H2O2 + ProtoporphyrinogenIX  (cytosol)
   Genes: NZ_AP017305_1_5522854_5521847

13. Chlorophyllide-a:NADP+ 7,8-oxidoreductase (rxn02716_c0), EC 1.3.1.33
   NADP + Chlorophyllide <=> H+ + NADPH + Protochlorophyllide  (cytosol)
   Genes: NZ_AP017305_1_3774260_3775219

14. Uroporphyrinogen I carboxy-lyase (rxn03384_c0), EC 4.1.1.37
   4 H+ + UroporphyrinogenI => 4 CO2 + CoproporphyrinogenI  (cytosol)
   Genes: NZ_AP017305_1_913378_912368

Genes: NZ_AP017305_1_913378_912368, NZ_AP017305_1_5522854_5521847, NZ_AP017305_1_4653812_4654375, NZ_AP017305_1_3774260_3775219, NZ_AP017305_1_2070975_2072030, NZ_AP017305_1_949834_947852, NZ_AP017305_1_981762_978028, NZ_AP017305_1_5205490_5204813, NZ_AP017305_1_1364870_1365901, NZ_AP017305_1_631225_632247